AGORA2 Staphylococcus aureus subsp aureus 103564: Citric acid cycle
Organism: Staphylococcus aureus subsp aureus 103564
21 reactions and 20 genes.

reaction | equation | compartment | EC | gene rule | PMID
ACONTa: aconitase (half-reaction A, Citrate hydro-lyase) | Citrate ⇌ cis-Aconitate + H2O | cytosol | 4.2.1.3 | unknown gene and S103564_RS05915 | -
ACONTb: aconitase (half-reaction B, Isocitrate hydro-lyase) | cis-Aconitate + H2O ⇌ Isocitrate | cytosol | 4.2.1.3 | unknown gene and S103564_RS05915 | -
ICDHxi: isocitrate dehydrogenase NAD irreversible | Isocitrate + NAD+ → 2-Oxoglutarate + CO2 + NADH | cytosol | - | - | -
OOR2r: 2-oxoglutarate synthase (rev) | CO2 + Reduced ferredoxin + Succinyl-CoA ⇌ 2-Oxoglutarate + CoA + Oxidized ferredoxin + H+ | cytosol | 1.2.7.3 | 1137130.3.815_14.peg | -
r0163c: 2-oxoglutarate dehydrogenase | 2-Oxoglutarate + H+ + Thiamine diphosphate → 3-Carboxy-1-hydroxypropyl-ThPP + CO2 | cytosol | 1.2.4.2 | 1137130.3.620_12.peg or 1137130.3.621_11.peg | -
3CARLPDH: 3-Carboxy-1-hydroxypropyl-ThPP:lipoamide | 3-Carboxy-1-hydroxypropyl-ThPP + lipoamide ⇌ S-Succinyldihydrolipoamide + Thiamine diphosphate | cytosol | 1.2.4.2 | 1137130.3.620_12.peg or 1137130.3.621_11.peg | -
ICDHy: Isocitrate Dehydrogenase (NADP) | Isocitrate + NADP+ → 2-Oxoglutarate + CO2 + NADPH | cytosol | 1.1.1.42 | 1137130.3.946_7.peg | -
OAASr: Oxaloacetate synthase, reversible | Citrate + CoA + H+ ⇌ Acetyl-CoA + H2O + Oxaloacetate | cytosol | 2.3.3.1, 2.3.3.3, 4.1.3.7 | 1137130.3.947.peg | -
MDH: Malate Dehydrogenase | L-malate + NAD+ ⇌ H+ + NADH + Oxaloacetate | cytosol | 1.1.1.299, 1.1.1.37 | 1137130.3.231_38.peg | -
PPCK: phosphoenolpyruvate carboxykinase | ATP + Oxaloacetate → ADP + CO2 + Phosphoenolpyruvate | cytosol | 4.1.1.49 | 1137130.3.655_20.peg | -
SUCD4: succinate dehyrdogenase | FADH2 + Ubiquinone-8 ⇌ FAD + Ubiquinol-8 | cytosol | 1.3.99.1 | (S103564_RS15375 and S103564_RS15370) or S103564_RS15380 | -
FRD7: fumarate reductase | Fumarate + Ubiquinol-8 → Ubiquinone-8 + Succinate | cytosol | 1.3.99.1 | - | -
SUCD1: succinate dehydrogenase | FAD + Succinate ⇌ FADH2 + Fumarate | cytosol | 1.3.5.2 | S103564_RS15370 and S103564_RS15380 and S103564_RS15375 | -
FUM: Fumarase | Fumarate + H2O ⇌ L-malate | cytosol | 4.2.1.2 | 1137130.3.578_36.peg | -
MALFADOi: (S)-Malate:FAD oxidoreductase, irreversible | FAD + L-malate → FADH2 + Oxaloacetate | cytosol | - | S103564_RS05430 or S103564_RS11005 | -
MDH2: Malate dehydrogenase (ubiquinone 8 as acceptor) | L-malate + Ubiquinone-8 → Oxaloacetate + Ubiquinol-8 | cytosol | 1.1.5.4 | 1137130.3.1352_40.peg | -
MDH3: Malate dehydrogenase (menaquinone 8 as acceptor) | L-malate + Menaquinone 8 → Menaquinol 8 + Oxaloacetate | cytosol | 1.1.5.4 | 1137130.3.1352_40.peg | -
SUCDi: succinate dehydrogenase (irreversible) | Ubiquinone-8 + Succinate → Fumarate + Ubiquinol-8 | cytosol | 1.3.5.2 | 1137130.3.2240_28.peg or 1137130.3.2241_27.peg or 1137130.3.2242_32.peg | -
SUCDimq: succinate dehydrogenase (irreversible) (menaquinone8) | Menaquinone 8 + Succinate → Fumarate + Menaquinol 8 | cytosol | - | 1137130.3.2240_28.peg or 1137130.3.2241_27.peg or 1137130.3.2242_32.peg | -
SUCOAS: succinyl-CoA synthetase (ADP-forming) | ATP + CoA + Succinate ⇌ ADP + phosphate + Succinyl-CoA | cytosol | 6.2.1.5 | 1137130.3.771_21.peg or 1137130.3.772_20.peg | -
r0556ci: succinyl-CoA:enzyme N6-(dihydrolipoyl)lysine S-succinyltransferase, irreversible | dihydrolipoamide + Succinyl-CoA → S-Succinyldihydrolipoamide + CoA | cytosol | - | 1137130.3.620_12.peg or 1137130.3.621_11.peg | -

Genes: 1137130.3.620_12.peg, 1137130.3.621_11.peg, S103564_RS05915, 1137130.3.578_36.peg, 1137130.3.946_7.peg, S103564_RS05430, S103564_RS11005, 1137130.3.231_38.peg, 1137130.3.1352_40.peg, 1137130.3.947.peg, 1137130.3.815_14.peg, 1137130.3.655_20.peg, S103564_RS15370, S103564_RS15380, S103564_RS15375, 1137130.3.2240_28.peg, 1137130.3.2241_27.peg, 1137130.3.2242_32.peg, 1137130.3.771_21.peg, 1137130.3.772_20.peg